pseudomonas_carveme (bnsb-lab-iith/NAViFluX): Valine, leucine, and isoleucine metabolism
Organism: an organism or community that the file does not name
28 reactions and 28 genes.
The model file names no subsystems; reactions are grouped by the subsystem or pathway that their identifiers have in BiGG, VMH, KEGG or MetaCyc, so a group may be only a fragment of its pathway.

1. 3-hydroxyisobutyryl-CoA hydrolase, EC 3.1.2.4
   (S)-3-Hydroxyisobutyryl-CoA + H2O → 3-Hydroxy-2-methylpropanoate + CoA + H+  (cytosol)

2. 3-hydroxyisobutyrate dehydrogenase, EC 1.1.1.35
   3-Hydroxy-2-methylpropanoate + NAD+ → H+ + (S)-Methylmalonate semialdehyde + NADH  (cytosol)
   Genes: NP_252259.1

3. L 3 aminoisobutyrate transaminase
   L-Alanine + (S)-Methylmalonate semialdehyde ⇌ L-3-Amino-isobutanoate + Pyruvate  (cytosol)
   Genes: NP_248822.1

4. 2-aceto-2-hydroxybutanoate synthase, EC 2.2.1.6
   2-Oxobutanoate + H+ + Pyruvate → (S)-2-Aceto-2-hydroxybutanoate + CO2  (cytosol)
   Genes: NP_250725.1 or NP_252196.1 or (NP_253383.1 and NP_253384.1)

5. Ketol-acid reductoisomerase (2-Acetolactate), EC 1.1.1.86
   (S)-2-Aceto-2-hydroxybutanoate + H+ + NADPH ⇌ (R)-2,3-Dihydroxy-3-methylpentanoate + NADP+  (cytosol)
   Genes: NP_253382.1

6. Dihydroxy-acid dehydratase (2,3-dihydroxy-3-methylpentanoate), EC 4.2.1.9
   (R)-2,3-Dihydroxy-3-methylpentanoate → (S)-3-Methyl-2-oxopentanoate + H2O  (cytosol)
   Genes: NP_249044.1

7. Valine dehydrogenase
   H2O + L-Isoleucine + NAD+ ⇌ (S)-3-Methyl-2-oxopentanoate + H+ + NADH + Ammonium  (cytosol)
   Genes: NP_252108.1

8. Isoleucine transaminase, EC 2.6.1.42
   2-Oxoglutarate + L-Isoleucine ⇌ (S)-3-Methyl-2-oxopentanoate + L-Glutamate  (cytosol)
   Genes: NP_253700.1

9. Leucine transaminase, EC 2.6.1.42, 2.6.1.6, 2.6.1.67
   2-Oxoglutarate + L-Leucine ⇌ 4-Methyl-2-oxopentanoate + L-Glutamate  (cytosol)
   Genes: NP_253700.1

10. Leucine transaminase (irreversible), EC 2.6.1.42, 2.6.1.6, 2.6.1.67
   4-Methyl-2-oxopentanoate + L-Glutamate → 2-Oxoglutarate + L-Leucine  (cytosol)
   Genes: NP_249561.1

11. Valine transaminase, EC 2.6.1.42, 2.6.1.6
   2-Oxoglutarate + L-Valine ⇌ 3-Methyl-2-oxobutanoate + L-Glutamate  (cytosol)
   Genes: NP_251581.1

12. 2-isopropylmalate synthase, EC 2.3.3.13
   3-Methyl-2-oxobutanoate + Acetyl-CoA + H2O → 3-Carboxy-3-hydroxy-4-methylpentanoate + CoA + H+  (cytosol)
   Genes: NP_249908.1 or NP_252481.3

13. 2-isopropylmalate hydratase, EC 4.2.1.33
   2-Isopropylmaleate + H2O ⇌ 3-Carboxy-3-hydroxy-4-methylpentanoate  (cytosol)
   Genes: NP_251810.1 and NP_251811.1

14. Valine dehydrogenase, EC 1.4.1.23, 1.4.1.9
   H2O + NAD+ + L-Valine ⇌ 3-Methyl-2-oxobutanoate + H+ + NADH + Ammonium  (cytosol)
   Genes: NP_252108.1

15. Valine-pyruvate aminotransferase, EC 2.6.1.66
   3-Methyl-2-oxobutanoate + L-Alanine ⇌ Pyruvate + L-Valine  (cytosol)
   Genes: NP_250345.1 or NP_253410.1

16. Acetolactate synthase, EC 2.2.1.6
   H+ + 2 Pyruvate → (S)-2-Acetolactate + CO2  (cytosol)
   Genes: NP_250725.1 or NP_252196.1 or NP_252869.1 or NP_253588.1 or (NP_253383.1 and NP_253384.1)

17. Ketol-acid reductoisomerase (2,3-dihydroxy-3-methylbutanoate), EC 1.1.1.383, 1.1.1.86
   (R)-2,3-Dihydroxy-3-methylbutanoate + NADP+ ⇌ (S)-2-Acetolactate + H+ + NADPH  (cytosol)
   Genes: NP_253382.1

18. L leucine dehydrogenase, EC 1.4.1.9
   H2O + L-Leucine + NAD+ ⇌ 4-Methyl-2-oxopentanoate + H+ + NADH + Ammonium  (cytosol)
   Genes: NP_252108.1

19. Acyl CoA dehydrogenase  isobutyryl CoA, EC 1.3.99.2
   2 Isobutyryl-CoA + O2 → 2 2-Methylprop-2-enoyl-CoA + 2 H2O  (cytosol)
   Genes: NP_250322.1 or NP_251287.1

20. Dihydroxy-acid dehydratase (2,3-dihydroxy-3-methylbutanoate), EC 4.2.1.9
   (R)-2,3-Dihydroxy-3-methylbutanoate → 3-Methyl-2-oxobutanoate + H2O  (cytosol)

21. 3-isopropylmalate dehydrogenase, EC 1.1.1.85
   3-Carboxy-2-hydroxy-4-methylpentanoate + NAD+ → 3-Carboxy-4-methyl-2-oxopentanoate + H+ + NADH  (cytosol)
   Genes: NP_251808.1

22. 2-Oxo-4-methyl-3-carboxypentanoate decarboxylation, EC 1.1.1.85
   3-Carboxy-4-methyl-2-oxopentanoate + H+ → 4-Methyl-2-oxopentanoate + CO2  (cytosol)
   Genes: none (spontaneous)

23. 3-isopropylmalate dehydratase, EC 4.2.1.33
   3-Carboxy-2-hydroxy-4-methylpentanoate ⇌ 2-Isopropylmaleate + H2O  (cytosol)
   Genes: NP_251810.1 and NP_251811.1

24. Isovaleryl CoA synthetase
   3-Methylbutanoic acid + ATP + CoA → AMP + Isovaleryl-CoA + Diphosphate  (cytosol)
   Genes: NP_251247.1

25. MB2CFO
   FAD + 2-methylbutanoyl-CoA → Trans-2-Methylbut-2-enoyl-CoA + FADH2 + 4 H+  (cytosol)
   Genes: NP_250322.1

26. Methylmalonate semialdehyde dehydrogenase, EC 1.2.1.27
   2-Methyl-3-oxopropanoate + CoA + NAD+ → CO2 + NADH + Propanoyl-CoA  (cytosol)

27. L-threonine deaminase, EC 4.3.1.19
   L-Threonine → 2-Oxobutanoate + Ammonium  (cytosol)
   Genes: NP_249022.1 or NP_249542.1 or NP_250017.1 or NP_251373.1

28. Isoleucine biosynthesi step i
   2-Oxobutanoate + Hydroxy ethyl Thiamin diphosphate → (S)-2-Aceto-2-hydroxybutanoate + Thiamine diphosphate  (cytosol)
   Genes: NP_250725.1